Mada106 (Talon-Jost/SynCom): 4-ethylphenol degradation (anaerobic)
Organism: an organism or community that the file does not name
19 reactions and 2 genes.

reaction | equation | compartment | EC | gene rule | PMID
rxn00598_c0: Succinyl-CoA:acetyl-CoA C-acyltransferase | CoA + 3-Oxoadipyl-CoA → Acetyl-CoA + Succinyl-CoA | cytosol | 2.3.1.9, 2.3.1.16 | gnl_DSMZ_unitig_0_quiver_consensus_1456255_1457514 or gnl_DSMZ_unitig_0_quiver_consensus_2229361_2230407 | -
rxn00676_c0: acetyl-CoA:propanoyl-CoA 2-C-acetyltransferase | Acetyl-CoA + Propionyl-CoA ⇌ CoA + 2-Methylacetoacetyl-CoA | cytosol | 2.3.1.9, 2.3.1.16 | gnl_DSMZ_unitig_0_quiver_consensus_1456255_1457514 or gnl_DSMZ_unitig_0_quiver_consensus_2229361_2230407 | -
rxn00874_c0: butanoyl-CoA:acetyl-CoA C-butanoyltransferase | Acetyl-CoA + Butyryl-CoA ⇌ CoA + 3-Oxohexanoyl-CoA | cytosol | 2.3.1.9, 2.3.1.16 | gnl_DSMZ_unitig_0_quiver_consensus_1456255_1457514 or gnl_DSMZ_unitig_0_quiver_consensus_2229361_2230407 | -
rxn02680_c0: Octanoyl-CoA:acetyl-CoA C-acyltransferase | Acetyl-CoA + Octanoyl-CoA ⇌ CoA + 3-Oxodecanoyl-CoA | cytosol | 2.3.1.9, 2.3.1.16 | gnl_DSMZ_unitig_0_quiver_consensus_1456255_1457514 or gnl_DSMZ_unitig_0_quiver_consensus_2229361_2230407 | -
rxn02804_c0: myristoyl-CoA:acetylCoA C-myristoyltransferase | Acetyl-CoA + Myristoyl-CoA ⇌ CoA + 3-Oxopalmitoyl-CoA | cytosol | 2.3.1.9, 2.3.1.16 | gnl_DSMZ_unitig_0_quiver_consensus_1456255_1457514 or gnl_DSMZ_unitig_0_quiver_consensus_2229361_2230407 | -
rxn03243_c0: Decanoyl-CoA:acetyl-CoA C-acyltransferase | Acetyl-CoA + Decanoyl-CoA ⇌ CoA + 3-Oxododecanoyl-CoA | cytosol | 2.3.1.9, 2.3.1.16 | gnl_DSMZ_unitig_0_quiver_consensus_1456255_1457514 or gnl_DSMZ_unitig_0_quiver_consensus_2229361_2230407 | -
rxn03248_c0: Hexanoyl-CoA:acetyl-CoA C-acyltransferase | Acetyl-CoA + Hexanoyl-CoA ⇌ CoA + 3-Oxooctanoyl-CoA | cytosol | 2.3.1.9, 2.3.1.16 | gnl_DSMZ_unitig_0_quiver_consensus_1456255_1457514 or gnl_DSMZ_unitig_0_quiver_consensus_2229361_2230407 | -
rxn03796_c0: rxn03796 | CoA + Benzoyl acetyl-CoA ⇌ H+ + Acetyl-CoA + Benzoyl-CoA | cytosol | 2.3.1.9, 2.3.1.16 | gnl_DSMZ_unitig_0_quiver_consensus_1456255_1457514 or gnl_DSMZ_unitig_0_quiver_consensus_2229361_2230407 | -
rxn05831_c0: Acyl-CoA:acetyl-CoA C-acyltransferase | Acetyl-CoA + Acyl-CoA ⇌ CoA + 3-Oxoacyl-CoA | cytosol | 2.3.1.9, 2.3.1.16 | gnl_DSMZ_unitig_0_quiver_consensus_1456255_1457514 or gnl_DSMZ_unitig_0_quiver_consensus_2229361_2230407 | -
rxn06510_c0: Lauroyl-CoA:acetyl-CoA C-acyltransferase | Acetyl-CoA + Lauroyl-CoA ⇌ CoA + 3-Oxotetradecanoyl-CoA | cytosol | 2.3.1.9, 2.3.1.16 | gnl_DSMZ_unitig_0_quiver_consensus_1456255_1457514 or gnl_DSMZ_unitig_0_quiver_consensus_2229361_2230407 | -
rxn07681_c0: rxn07681 | Acetyl-CoA + OPC6-CoA ⇌ CoA + 3-Oxo-OPC8-CoA | cytosol | 2.3.1.9, 2.3.1.16 | gnl_DSMZ_unitig_0_quiver_consensus_1456255_1457514 or gnl_DSMZ_unitig_0_quiver_consensus_2229361_2230407 | -
rxn07685_c0: rxn07685 | Acetyl-CoA + OPC4-CoA ⇌ CoA + 3-Oxo-OPC6-CoA | cytosol | 2.3.1.9, 2.3.1.16 | gnl_DSMZ_unitig_0_quiver_consensus_1456255_1457514 or gnl_DSMZ_unitig_0_quiver_consensus_2229361_2230407 | -
rxn07689_c0: rxn07689 | Acetyl-CoA + (+)-7-Isojasmonic acid CoA ⇌ CoA + 3-Oxo-OPC4-CoA | cytosol | 2.3.1.9, 2.3.1.16 | gnl_DSMZ_unitig_0_quiver_consensus_1456255_1457514 or gnl_DSMZ_unitig_0_quiver_consensus_2229361_2230407 | -
rxn07727_c0: rxn07727 | Acetyl-CoA + (4Z,7Z,10Z,13Z,16Z,19Z)-Docosahexaenoyl-CoA ⇌ CoA + (6Z,9Z,12Z,15Z,18Z,21Z)-3-Oxotetracosahexa-6,9,12,15,18,21-enoyl-CoA | cytosol | 2.3.1.9, 2.3.1.16 | gnl_DSMZ_unitig_0_quiver_consensus_1456255_1457514 or gnl_DSMZ_unitig_0_quiver_consensus_2229361_2230407 | -
rxn07743_c0: rxn07743 | Acetyl-CoA + (4Z,7Z,10Z,13Z,16Z)-Docosapentaenoyl-CoA ⇌ CoA + (6Z,9Z,12Z,15Z,18Z)-3-Oxotetracosapenta-6,9,12,15,18-enoyl-CoA | cytosol | 2.3.1.9, 2.3.1.16 | gnl_DSMZ_unitig_0_quiver_consensus_1456255_1457514 or gnl_DSMZ_unitig_0_quiver_consensus_2229361_2230407 | -
rxn07880_c0: 7-methyl-3-oxo-6-octenoyl-CoA:acetyl-CoA C-acyltransferase | CoA + 7-Methyl-3-oxo-6-octenoyl-CoA ⇌ Acetyl-CoA + 5-Methylhex-4-enoyl-CoA | cytosol | 2.3.1.9, 2.3.1.16 | gnl_DSMZ_unitig_0_quiver_consensus_1456255_1457514 or gnl_DSMZ_unitig_0_quiver_consensus_2229361_2230407 | -
rxn07884_c0: 3-methylcrotonyl-CoA:acetyl-CoA C-acyltransferase | CoA + 5-Methyl-3-oxo-4-hexenoyl-CoA ⇌ H+ + Acetyl-CoA + Dimethylacryloyl-CoA | cytosol | 2.3.1.9, 2.3.1.16 | gnl_DSMZ_unitig_0_quiver_consensus_1456255_1457514 or gnl_DSMZ_unitig_0_quiver_consensus_2229361_2230407 | -
rxn03288_c0: acetyl-CoA C-acyltransferase, putative / 3-ketoacyl-CoA thiolase, putative | CoA + 3alpha,7alpha-Dihydroxy-5beta-24-oxocholestanoyl-CoA → Propionyl-CoA + Chenodeoxyglycocholoyl-CoA | cytosol | 2.3.1.9, 2.3.1.16 | gnl_DSMZ_unitig_0_quiver_consensus_1456255_1457514 or gnl_DSMZ_unitig_0_quiver_consensus_2229361_2230407 | -
rxn08767_c0: 3-ketoacyl-CoA thiolase | CoA + 3-Oxostearoyl-CoA → H+ + Acetyl-CoA + Palmitoyl-CoA | cytosol | 2.3.1.9, 2.3.1.16 | gnl_DSMZ_unitig_0_quiver_consensus_1456255_1457514 or gnl_DSMZ_unitig_0_quiver_consensus_2229361_2230407 | -

Genes: gnl_DSMZ_unitig_0_quiver_consensus_1456255_1457514, gnl_DSMZ_unitig_0_quiver_consensus_2229361_2230407